model.sbml (mishakula-group/BioEMMA_article): Tryptophan metabolism
Organism: an organism or community that the file does not name
8 reactions and 11 genes.
The model file names no subsystems; reactions are grouped by the subsystem or pathway that their identifiers have in BiGG, VMH, KEGG or MetaCyc, so a group may be only a fragment of its pathway.

1. L-Tryptophan Indole-Lyase (Deaminating; Pyruvate-Forming) (rxn00473_c), EC 4.1.99.1
   H2O + L-Tryptophan <=> NH3 + Pyruvate + indol  (cytosol)
   Genes: eco:b3708

2. 5-Hydroxy-L-tryptophan decarboxy-lyase (rxn01948_c), EC 4.1.1.28
   H+ + 5-Hydroxy-L-tryptophan => CO2 + Serotonin  (cytosol)
   Genes: mag:amb2852

3. 2-Aminomuconate Aminohydrolase (rxn02743_c), EC 3.5.99.5
   H2O + o-Aminomuconate => NH3 + 4-Oxalocrotonate  (cytosol)
   Genes: foh:FORMA_06680 or sufl:FIL70_14010

4. 5-Hydroxykynurenamine decarboxy-lyase (rxn03360_c), EC 4.1.1.28
   H+ + 5-Hydroxykynurenine => CO2 + 5-Hydroxykynurenamine  (cytosol)
   Genes: mag:amb2852

5. Hydorogen-peroxide:hydrogen-peroxide oxidoreductase (rxn11962_c), EC 1.11.1.21, 1.11.1.6
   4 O2 + 2 3-Hydroxyanthranilate => 2 H2O2 + 2 H+ + 2 O2- + Cinnavalininate  (cytosol)
   Genes: eco:b3942 or eco:b1732

6. Aromatic-L-amino-acid decarboxylase (rxn32690_c), EC 4.1.1.105, 4.1.1.28
   L-Tryptophan + H+ => CO2 + Tryptamine  (cytosol)
   Genes: mag:amb2852

7. 2-Oxoadipate Dehydrogenase Complex (rxn33618_c), EC 1.2.4.2, 1.8.1.4, 2.3.1.61
   NAD + CoA + 2-Oxoadipate <=> NADH + CO2 + Glutaryl-CoA  (cytosol)
   Genes: eco:b0726

8. Indole Acetamide Hydrolase (rxn38702_c), EC 3.5.1.4
   H2O + Indole-3-acetamide => NH3 + Indoleacetate  (cytosol)
   Genes: vei:Veis_0353 or lagg:B0E33_10030 or cad:Curi_c17470 or yin:CH53_3717